One carbon pool by folate in an organism or community that the file does not name
Subsystem of SRR9205598.asm1 (Gibbons-Lab/2021_microbiome_course_data), a genome-scale metabolic model of an organism or community that the file does not name. It holds 3 reactions and 4 genes.
The model file names no subsystems; reactions are grouped by the subsystem or pathway that their identifiers have in BiGG, VMH, KEGG or MetaCyc, so a group may be only a fragment of its pathway.

1. Dihydrofolate reductase (NAD+), EC 1.5.1.3
   7,8-Dihydrofolate + H+ + NADH => NAD+ + 5,6,7,8-Tetrahydrofolate  (cytosol)
   Genes: k141_103_17

2. Glycine cleavage complex, EC 2.1.2.10
   S Aminomethyldihydrolipoylprotein CH6NS2X + 5,6,7,8-Tetrahydrofolate => Dihydrolipolprotein H2S2X + 5,10-Methylenetetrahydrofolate + Ammonium  (cytosol)
   Genes: k141_13_44 or (k141_13_44 and k141_38_36)

3. FGFT_1
   N1-(5-Phospho-D-ribosyl)glycinamide + H2O + 5,10-Methenyltetrahydrofolate => N2-Formyl-N1-(5-phospho-D-ribosyl)glycinamide + 2 H+ + 5,6,7,8-Tetrahydrofolate  (cytosol)
   Genes: k141_86_27

Genes: k141_103_17, k141_86_27, k141_13_44, k141_38_36